De Novo Triacylglycerol Biosynthesis TG(16:0/20:0/22:4(7Z,10Z,13Z,16Z)) (SMP0065330, PW066340)

Organism: Mus musculus
Category: Metabolic

Steps:
1. NADH + Dihydroxyacetone phosphate + Hydrogen Ion => NAD + Glycerol 3-phosphate; catalyst: Glycerol-3-phosphate dehydrogenase [NAD(+)], cytoplasmic (Gpd1)
2. Palmityl-CoA + Glycerol 3-phosphate => Coenzyme A + LPA(16:0/0:0); catalyst: Glycerol-3-phosphate acyltransferase 1, mitochondrial (Gpam)
3. Transport: LPA(16:0/0:0) [Mitochondrial Outer Membrane] => LPA(16:0/0:0) [Endoplasmic Reticulum Membrane]
4. Eicosanoyl-CoA + LPA(16:0/0:0) => Coenzyme A + PA(16:0/20:0); catalyst: 1-acyl-sn-glycerol-3-phosphate acyltransferase beta (Agpat2)
5. Water + PA(16:0/20:0) => DG(16:0/20:0/0:0) + Phosphate; catalyst: Phosphatidate phosphatase LPIN1 (Lpin1)
6. DG(16:0/20:0/0:0) + Adrenoyl-CoA => Coenzyme A + TG(16:0/20:0/22:4(7Z,10Z,13Z,16Z)); catalyst: Diacylglycerol O-acyltransferase 1 (Dgat1)

Linked pathways:
Glycolysis via Dihydroxyacetone phosphate

Proteins:
Diacylglycerol O-acyltransferase 1 (Dgat1, Q9Z2A7); Glycerol-3-phosphate acyltransferase 1, mitochondrial (Gpam, Q61586); Phosphatidate phosphatase LPIN1 (Lpin1, Q91ZP3); 1-acyl-sn-glycerol-3-phosphate acyltransferase beta (Agpat2, Q8K3K7); Glycerol-3-phosphate dehydrogenase [NAD(+)], cytoplasmic (Gpd1, P13707)

Metabolites:
Adrenoyl-CoA; Coenzyme A; DG(16:0/20:0/0:0); Dihydroxyacetone phosphate; Eicosanoyl-CoA; Glycerol 3-phosphate; Hydrogen Ion; LPA(16:0/0:0); NAD; NADH; PA(16:0/20:0); Palmityl-CoA; Phosphate; TG(16:0/20:0/22:4(7Z,10Z,13Z,16Z)); Water

Description:
A triglyceride (TG, triacylglycerol, TAG, or triacylglyceride) is an ester derived from glycerol and three fatty acids. Triglycerides are the main constituents of body fat in humans and other animals, as well as vegetable fat. They are also present in the blood to enable the bidirectional transference of adipose fat and blood glucose from the liver, and are a major component of human skin oils (Wikipedia). De novo biosynthesis of triglycerides is also known as the phosphatidic acid pathway, and it is mainly associated with the liver and adipose tissue. All membrane-localized enzymes are coloured dark green in the image. First, dihydroxyacetone phosphate (or glycerone phosphate) from glycolysis is used by the cytosolic enzyme glycerol-3-phosphate dehydrogenase [NAD(+)] to synthesize sn-glycerol 3-phosphate. Second, the mitochondrial outer membrane enzyme glycerol-3-phosphate acyltransferase esterifies an acyl-group to the sn-1 position of sn-glycerol 3-phosphate to form 1-acyl-sn-glycerol 3-phosphate (lysophosphatidic acid or LPA). The next three steps are localized to the endoplasmic reticulum membrane. The enzyme 1-acyl-sn-glycerol-3-phosphate acyltransferase converts LPA into phosphatidic acid (1,2-diacyl-sn-glycerol 3-phosphate) by esterifying an acyl-group to the sn-2 position of the glycerol backbone. Next, magnesium-dependent phosphatidate phosphatase catalyzes the conversion of phosphatidic acid into diacylglycerol. Last, the enzyme diacylglycerol O-acyltransferase synthesizes triacylglycerol from diacylglycerol and a fatty acyl-CoA.